Carbohydrates and related molecules in Isoptericola variabilis 225
Subsystem of EMBL GEMs Isoptericola variabilis 225, a genome-scale metabolic model of Isoptericola variabilis 225. It holds 4 reactions and 4 genes.
The model file names no subsystems; reactions are grouped by the subsystem or pathway that their identifiers have in BiGG, VMH, KEGG or MetaCyc, so a group may be only a fragment of its pathway.

reaction | equation | compartment | EC | gene rule | PMID
ARABRr: Arabinose reductase | L-Arabinose + H+ + Nicotinamide adenine dinucleotide phosphate - reduced ⇌ Nicotinamide adenine dinucleotide phosphate + L Arabinitol | cytosol | 1.1.1.2, 1.1.1.21 | WP_013837342.1 or WP_013837465.1 | -
GNKr: Gluconokinase | ATP + D Gluconate → 6-Phospho-D-gluconate + ADP + H+ | cytosol | 2.7.1.12 | - | -
LAAF: Alpha N arabinofuranosidase | 3 H2O + Alpha L Arabinan → 3 L-Arabinose | extracellular space | - | WP_013837330.1 or WP_013837972.1 | -
PGMT_B: B phosphoglucomutase | Beta D glucose 6 phosphate ⇌ Beta D Glucose 1 phosphate | cytosol | 5.4.2.6 | - | -

Genes: WP_013837342.1, WP_013837465.1, WP_013837330.1, WP_013837972.1